A KEGG organism pathway
Organism: Chlamydia pneumoniae CWL029 (Prokaryotes > Bacteria > Chlamydiota > Chlamydia)
Derived from the reference map by orthology, which does not show that the pathway is active here.

Reaction sequence 1
(1) D-Fructose 6-phosphate => D-Glucosamine 6-phosphate. L-Glutamine + D-Fructose 6-phosphate <=> L-Glutamate + D-Glucosamine 6-phosphate (R00768, EC 2.6.1.16). Catalysed by glutamine---fructose-6-phosphate transaminase (isomerizing): glmS (CPn_0968).
(2) D-Glucosamine 6-phosphate <=> alpha-D-Glucosamine 1-phosphate. alpha-D-Glucosamine 1-phosphate <=> D-Glucosamine 6-phosphate (R02060, EC 5.4.2.10). Catalysed by phosphoglucosamine mutase: pgm (CPn_0967).
(3) alpha-D-Glucosamine 1-phosphate => N-Acetyl-alpha-D-glucosamine 1-phosphate. Acetyl-CoA + alpha-D-Glucosamine 1-phosphate <=> CoA + N-Acetyl-alpha-D-glucosamine 1-phosphate (R05332, EC 2.3.1.157). Catalysed by bifunctional UDP-N-acetylglucosamine pyrophosphorylase / glucosamine-1-phosphate N-acetyltransferase: glmU (CPn_0749).
(4) N-Acetyl-alpha-D-glucosamine 1-phosphate => UDP-N-acetyl-alpha-D-glucosamine. UTP + N-Acetyl-alpha-D-glucosamine 1-phosphate <=> Diphosphate + UDP-N-acetyl-alpha-D-glucosamine (R00416, EC 2.7.7.23). Catalysed by UDP-N-acetylglucosamine/UDP-N-acetylgalactosamine diphosphorylase: CPn_0856; bifunctional UDP-N-acetylglucosamine pyrophosphorylase / glucosamine-1-phosphate N-acetyltransferase: glmU.
(5) UDP-N-acetyl-alpha-D-glucosamine => UDP-N-acetyl-3-(1-carboxyvinyl)-D-glucosamine. Phosphoenolpyruvate + UDP-N-acetyl-alpha-D-glucosamine <=> UDP-N-acetyl-3-(1-carboxyvinyl)-D-glucosamine + Orthophosphate (R00660, EC 2.5.1.7). Catalysed by UDP-N-acetylglucosamine 1-carboxyvinyltransferase: murA (CPn_0571).
(6) UDP-N-acetyl-3-(1-carboxyvinyl)-D-glucosamine => UDP-N-acetylmuramate. UDP-N-acetylmuramate + NAD+ <=> UDP-N-acetyl-3-(1-carboxyvinyl)-D-glucosamine + NADH + H+ (R03191, EC 1.3.1.98). Catalysed by UDP-N-acetylmuramate dehydrogenase: murB (CPn_0988). Alternatively: UDP-N-acetylmuramate + NADP+ <=> UDP-N-acetyl-3-(1-carboxyvinyl)-D-glucosamine + NADPH + H+ (R03192, EC 1.3.1.98). Catalysed by UDP-N-acetylmuramate dehydrogenase: murB.

Further reactions
* N-Acetyl-alpha-D-galactosamine 1-phosphate <=> UDP-N-acetyl-D-galactosamine. UTP + N-Acetyl-alpha-D-galactosamine 1-phosphate <=> Diphosphate + UDP-N-acetyl-D-galactosamine (R10183, EC 2.7.7.83). Catalysed by UDP-N-acetylglucosamine/UDP-N-acetylgalactosamine diphosphorylase: CPn_0856.
* D-Mannose 6-phosphate <=> D-Mannose 1-phosphate (R01818, EC 5.4.2.8). Catalysed by phosphomannomutase: mrsA (CPn_0056).
* alpha-D-Glucose 6-phosphate <=> beta-D-Fructose 6-phosphate (R02740, EC 5.3.1.9). Catalysed by glucose-6-phosphate isomerase: pgi (CPn_1025).
* alpha-D-Glucose 6-phosphate <=> D-Fructose 6-phosphate (R13199, EC 5.3.1.9). Catalysed by glucose-6-phosphate isomerase: pgi.
* D-Glucose 1-phosphate <=> ADP-glucose. ATP + D-Glucose 1-phosphate <=> Diphosphate + ADP-glucose (R00948, EC 2.7.7.27). Catalysed by glucose-1-phosphate adenylyltransferase: glgC (CPn_0607).

Name of this pathway: Amino sugar and nucleotide sugar metabolism - Chlamydia pneumoniae CWL029
KEGG pathway cpn00520
Class: Metabolism > Glycan biosynthesis and metabolism

Modules complete in this genome
* UDP-GlcNAc biosynthesis, prokaryotes, Fru-6P => UDP-GlcNAc (M00909)
* UDP-MurNAc biosynthesis, Fru-6P => UDP-MurNAc (M00995)
